iCN718 strain model 470.771, a genome-scale metabolic model of Acinetobacter baumannii strain 470.771: subsystems with one or two reactions

- H2O + 2 NAD+ + UDPglucose ⇌ 3 H+ + 2 NADH + UDP-D-glucuronate in the cytosol. UDPglucose 6-dehydrogenase (EC 1.1.1.22), encoded by ABAYE3802.
Subsystem: Pentose and glucuronate interconversions

- D-Glucose 1-phosphate + H+ + UTP C9H11N2O15P3 ⇌ Diphosphate + UDPglucose in the cytosol. UTP-glucose-1-phosphate uridylyltransferase (irreversible) (EC 2.7.7.64, 2.7.7.9), encoded by ABAYE3803.
- UDPglucose ⇌ UDPgalactose in the cytosol. UDPglucose 4-epimerase (EC 5.1.3.2), encoded by ABAYE1562.
Subsystem: Galactose metabolism

- D Glucurone C6H8O6 + 2 H2O + NAD+ ⇌ D-Glucarate + 3 H+ + NADH in the cytosol. Aldehyde dehydrogenase  D Glucuronolactone  NADH (EC 1.2.1.3), encoded by ABAYE1028 or ABAYE1460 or ABAYE2333 or ABAYE2837.
Subsystem: Ascorbate and aldarate metabolism

- CoA + Malonate semialdehyde + NAD+ → Acetyl-CoA + CO2 + NADH in the cytosol. Methylmalonate-semialdehyde dehydrogenase (malonic semialdehyde) (EC 1.2.1, 1.2.1.18, 1.2.1.27), encoded by ABAYE1296 or ABAYE3768.
Subsystem: Inositol metabolism

- 2-Oxoglutarate + O2 + Taurine C2H7NO3S → Aminoacetaldehyde + CO2 + H+ + Sulfite + Succinate in the cytosol. Taurine dioxygenase (EC 1.14.11.17), encoded by ABAYE2209.
Subsystem: Taurine and hypotaurine metabolism

- D glutamine → D-Glutamate + Ammonium in the cytosol. GMNA, encoded by ABAYE2832 or ABAYE2188.
- D-Glutamate ⇌ L-Glutamate in the cytosol. Glutamate racemase (EC 5.1.1.3), encoded by ABAYE0082 or ABAYE3395.
Subsystem: D-Glutamine and D-glutamate metabolism

- L-Alanine ⇌ D-Alanine in the cytosol. Alanine racemase (EC 5.1.1.1), encoded by ABAYE1380 or ABAYE3773.
- 2 D-Alanine + ATP C10H12N5O13P3 → ADP C10H12N5O10P2 + D-Alanyl-D-alanine + H+ + Phosphate in the cytosol. D-alanine-D-alanine ligase (reversible) (EC 6.3.2.4), encoded by ABAYE0150.
Subsystem: D-Alanine metabolism

- 7,8-Dihydrofolate + NADP+ → Folate + NADPH in the cytosol. Folate reductase (EC 1.5.1.3), encoded by ABAYE3315 or ABAYE3644.
Subsystem: Coenzymes and prosthetic groups

- ATP C10H12N5O13P3 + H2O → ADP C10H12N5O10P2 + H+ + Phosphate in the cytosol. ATP maintenance requirement (EC 3.6.1.15, 3.6.1.3, 3.6.1.5), no gene assigned.
- 46 ATP C10H12N5O13P3 + 0.03 Cav c + 0.02 Lipids c + 0.005 Lps c + 0.027 Peptido + 0.04 Phospholipid c + 0.6 protein + 0.19 RNA c → 46 ADP C10H12N5O10P2 + Biomass: total + 46 Phosphate in the cytosol. BIOMASS__3, no gene assigned.
Subsystem: Biomass and maintenance functions

- H+ [extracellular space] + Maltose C12H22O11 [extracellular space] → H+ [cytosol] + Maltose C12H22O11 [cytosol]. Maltose transport in via proton symport, no gene assigned.
Subsystem: IMAL transport

- D-Fructose [extracellular space] + Phosphoenolpyruvate [cytosol] → D-Fructose 1-phosphate [cytosol] + Pyruvate [cytosol]. D-fructose transport via PEP:Pyr PTS, no gene assigned.
Subsystem: FRU transport

- ATP C10H12N5O13P3 [cytosol] + D-Glucose [extracellular space] + H2O [cytosol] → ADP C10H12N5O10P2 [cytosol] + D-Glucose [cytosol] + H+ [cytosol] + Phosphate [cytosol]. D-glucose transport via ABC system (EC 3.6.3.17), no gene assigned.
Subsystem: GLC transport

- D Gluconate C6H11O7 [extracellular space] + H+ [extracellular space] → D Gluconate C6H11O7 [cytosol] + H+ [cytosol]. D gluconate transport via proton symport, no gene assigned.
Subsystem: GLUC transport

- ATP C10H12N5O13P3 [cytosol] + H2O [cytosol] + Maltose C12H22O11 [extracellular space] → ADP C10H12N5O10P2 [cytosol] + H+ [cytosol] + Maltose C12H22O11 [cytosol] + Phosphate [cytosol]. Maltose transport via ABC system (EC 3.6.3.19), no gene assigned.
Subsystem: MLT transport

- D-Mannitol [extracellular space] + Phosphoenolpyruvate [cytosol] → D-Mannitol 1-phosphate [cytosol] + Pyruvate [cytosol]. Mannitol transport via PEP:Pyr PTS, no gene assigned.
Subsystem: MNT transport

- N-Acetyl-D-glucosamine [extracellular space] + Phosphoenolpyruvate [cytosol] → N-Acetyl-D-glucosamine 6-phosphate [cytosol] + Pyruvate [cytosol]. N-Acetyl-D-glucosamine transport via PEP:Pyr PTS, no gene assigned.
Subsystem: NAGA transport

- ATP C10H12N5O13P3 [cytosol] + H2O [cytosol] + Sucrose C12H22O11 [extracellular space] → ADP C10H12N5O10P2 [cytosol] + H+ [cytosol] + Phosphate [cytosol] + Sucrose C12H22O11 [cytosol]. Sucrose transport in via ABC transport, no gene assigned.
Subsystem: SUC transport

- H+ [extracellular space] + Trehalose [extracellular space] → H+ [cytosol] + Trehalose [cytosol]. Trehalose transport in via proton symporter, no gene assigned.
Subsystem: TRE transport

- D-Glycerate 2-phosphate [extracellular space] + H+ [extracellular space] → D-Glycerate 2-phosphate [cytosol] + H+ [cytosol]. D Glycerate 2 phosphate transport inout via proton symport, no gene assigned.
Subsystem: 2PG transport

- 3-Phospho-D-glycerate [extracellular space] + H+ [extracellular space] → 3-Phospho-D-glycerate [cytosol] + H+ [cytosol]. 3 Phospho D glycerate transport inout via proton symport, no gene assigned.
Subsystem: 3PG transport

- 2-Oxoglutarate [extracellular space] + H+ [extracellular space] → 2-Oxoglutarate [cytosol] + H+ [cytosol]. 2 oxoglutarate reversible transport via symport, encoded by ABAYE0815.
Subsystem: AKG transport

- Citrate [extracellular space] + H+ [extracellular space] → Citrate [cytosol] + H+ [cytosol]. Citrate reversible transport via symport, no gene assigned.
Subsystem: CIT transport

- Formate [extracellular space] → Formate [cytosol]. Formate transport via diffusion, no gene assigned.
Subsystem: FORMATE transport

- H+ [extracellular space] + Isocitrate [extracellular space] → H+ [cytosol] + Isocitrate [cytosol]. Isocitrate transport inout via proton symport, no gene assigned.
Subsystem: ICIT transport

- 2 H+ [extracellular space] + L-Malate [extracellular space] → 2 H+ [cytosol] + L-Malate [cytosol]. Malate transport via proton symport (2 H), encoded by ABAYE1360 or ABAYE1202.
- L-Malate [cytosol] + Succinate [extracellular space] ⇌ L-Malate [extracellular space] + Succinate [cytosol]. SUCMALt, no gene assigned.
Subsystem: MAL transport

- H+ [extracellular space] + Succinate [extracellular space] → H+ [cytosol] + Succinate [cytosol]. Succinate transport via proton symport, encoded by ABAYE2858.
- ATP C10H12N5O13P3 [cytosol] + H2O [cytosol] + Succinate [extracellular space] → ADP C10H12N5O10P2 [cytosol] + H+ [cytosol] + Phosphate [cytosol] + Succinate [cytosol]. Succinate transport via ABC system, no gene assigned.
Subsystem: SUCC transport

- Glycolate C2H3O3 [extracellular space] → Glycolate C2H3O3 [cytosol]. Glycolate transport via diffusion, no gene assigned.
Subsystem: GLYCOLATE transport

- Nitrate [extracellular space] → Nitrate [cytosol]. Nitrate transport, extracellular, encoded by ABAYE1150 or ABAYE1725 or ABAYE1785.
Subsystem: NO3 transport

- 3 Sodium [extracellular space] + Phosphate [extracellular space] → 3 Sodium [cytosol] + Phosphate [cytosol]. Phosphate transport in/out via three Na+ symporter, encoded by ABAYE3171.
Subsystem: PI transport

- ATP C10H12N5O13P3 [cytosol] + H2O [cytosol] + Sulfate [extracellular space] → ADP C10H12N5O10P2 [cytosol] + H+ [cytosol] + Phosphate [cytosol] + Sulfate [cytosol]. Sulfate transport via ABC system (EC 3.6.3.25), encoded by ABAYE0928 and ABAYE0926 and ABAYE0930 and ABAYE0927.
Subsystem: SLF transport

- L-Aspartate [extracellular space] + ATP C10H12N5O13P3 [cytosol] + H2O [cytosol] → ADP C10H12N5O10P2 [cytosol] + L-Aspartate [cytosol] + H+ [cytosol] + Phosphate [cytosol]. L-aspartate transport via ABC system (EC 3.6.3.21), encoded by artP and ABAYE2160 and ABAYE2161 and ABAYE2159.
- L-Aspartate [extracellular space] + H+ [extracellular space] → L-Aspartate [cytosol] + H+ [cytosol]. L aspartate reversible transport via proton symport, encoded by ABAYE3346.
Subsystem: ASP transport

- ATP C10H12N5O13P3 [cytosol] + L-Cysteine [extracellular space] + H2O [cytosol] → ADP C10H12N5O10P2 [cytosol] + L-Cysteine [cytosol] + H+ [cytosol] + Phosphate [cytosol]. L-cysteine transport via ABC system (EC 3.6.3.21), no gene assigned.
- L-Cysteine [extracellular space] + H+ [extracellular space] → L-Cysteine [cytosol] + H+ [cytosol]. L cysteine reversible transport via proton symport, no gene assigned.
Subsystem: CYS transport

- D-Alanine [extracellular space] + H+ [extracellular space] → D-Alanine [cytosol] + H+ [cytosol]. D-alanine transport via proton symport, no gene assigned.
Subsystem: DALA transport

- D-Glutamate [extracellular space] + H+ [extracellular space] → D-Glutamate [cytosol] + H+ [cytosol]. D glutamate transport in via proton symport, no gene assigned.
Subsystem: DGLU transport

- ATP C10H12N5O13P3 [cytosol] + H2O [cytosol] + L-Histidine [extracellular space] → ADP C10H12N5O10P2 [cytosol] + H+ [cytosol] + L-Histidine [cytosol] + Phosphate [cytosol]. L-histidine transport via ABC system (EC 3.6.3.21), encoded by ABAYE1177 or ABAYE1180 or ABAYE1179 or ABAYE1178.
- H+ [extracellular space] + L-Histidine [extracellular space] → H+ [cytosol] + L-Histidine [cytosol]. L histidine reversible transport via proton symport, no gene assigned.
Subsystem: HIS transport

- ATP C10H12N5O13P3 [cytosol] + H2O [cytosol] + L-Isoleucine [extracellular space] → ADP C10H12N5O10P2 [cytosol] + H+ [cytosol] + L-Isoleucine [cytosol] + Phosphate [cytosol]. L-isoleucine transport via ABC system, no gene assigned.
- H+ [extracellular space] + L-Isoleucine [extracellular space] → H+ [cytosol] + L-Isoleucine [cytosol]. L isoleucine reversible transport via proton symport, encoded by ABAYE1619.
Subsystem: ILE transport

- ATP C10H12N5O13P3 [cytosol] + H2O [cytosol] + L-Leucine [extracellular space] → ADP C10H12N5O10P2 [cytosol] + H+ [cytosol] + L-Leucine [cytosol] + Phosphate [cytosol]. L-leucine transport via ABC system, no gene assigned.
- H+ [extracellular space] + L-Leucine [extracellular space] → H+ [cytosol] + L-Leucine [cytosol]. L leucine reversible transport via proton symport, encoded by ABAYE1619.
Subsystem: LEU transport

- ATP C10H12N5O13P3 [cytosol] + H2O [cytosol] + L-Lysine [extracellular space] → ADP C10H12N5O10P2 [cytosol] + H+ [cytosol] + L-Lysine [cytosol] + Phosphate [cytosol]. L-lysine transport via ABC system (EC 3.6.3.21), encoded by ABAYE2253.
- H+ [extracellular space] + L-Lysine [cytosol] ⇌ H+ [cytosol] + L-Lysine [extracellular space]. L lysine transport out via proton antiport reversible, encoded by ABAYE0237 or ABAYE2263 or ABAYE2673 or ABAYE1306.
Subsystem: LYS transport

- ATP C10H12N5O13P3 [cytosol] + H2O [cytosol] + L-Methionine [extracellular space] → ADP C10H12N5O10P2 [cytosol] + H+ [cytosol] + L-Methionine [cytosol] + Phosphate [cytosol]. L-methionine transport via ABC system, encoded by (ABAYE1365 or ABAYE2168 or ABAYE2167 or ABAYE2638) and (ABAYE2170 or ABAYE1363).
- H+ [extracellular space] + L-Methionine [extracellular space] → H+ [cytosol] + L-Methionine [cytosol]. L methionine reversible transport via proton symport, no gene assigned.
Subsystem: MET transport

- H+ [extracellular space] + L-Phenylalanine [extracellular space] → H+ [cytosol] + L-Phenylalanine [cytosol]. L phenylalanine reversible transport via proton symport, encoded by ABAYE1600 and (ABAYE1031 or ABAYE0069).
- L-Phenylalanine [extracellular space] → L-Phenylalanine [cytosol]. L-phenylalanine transport via diffusion (extracellular to cytosol), no gene assigned.
Subsystem: PHE transport

- ATP C10H12N5O13P3 [cytosol] + H2O [cytosol] + L-Serine [extracellular space] → ADP C10H12N5O10P2 [cytosol] + H+ [cytosol] + Phosphate [cytosol] + L-Serine [cytosol]. L-serine transport via ABC system, no gene assigned.
- H+ [extracellular space] + L-Serine [extracellular space] → H+ [cytosol] + L-Serine [cytosol]. L serine reversible transport via proton symport, no gene assigned.
Subsystem: SER transport

- ATP C10H12N5O13P3 [cytosol] + H2O [cytosol] + L-Threonine [extracellular space] → ADP C10H12N5O10P2 [cytosol] + H+ [cytosol] + Phosphate [cytosol] + L-Threonine [cytosol]. L-threonine transport via ABC system, no gene assigned.
- H+ [extracellular space] + L-Threonine [extracellular space] → H+ [cytosol] + L-Threonine [cytosol]. L threonine reversible transport via proton symport, no gene assigned.
Subsystem: THR transport

- H+ [extracellular space] + L-Tryptophan [extracellular space] → H+ [cytosol] + L-Tryptophan [cytosol]. L tryptophan reversible transport via proton symport, encoded by ABAYE1031 or ABAYE0069.
Subsystem: TRP transport

- H+ [extracellular space] + L-Tyrosine [extracellular space] → H+ [cytosol] + L-Tyrosine [cytosol]. L tyrosine reversible transport via proton symport, encoded by ABAYE1031 or ABAYE0069.
- L-Tyrosine [extracellular space] → L-Tyrosine [cytosol]. L-tyrosine transport, no gene assigned.
Subsystem: TYR transport

- ATP C10H12N5O13P3 [cytosol] + H2O [cytosol] + L-Valine [extracellular space] → ADP C10H12N5O10P2 [cytosol] + H+ [cytosol] + Phosphate [cytosol] + L-Valine [cytosol]. L-valine transport via ABC system, no gene assigned.
- H+ [extracellular space] + L-Valine [extracellular space] → H+ [cytosol] + L-Valine [cytosol]. L valine reversible transport via proton symport, encoded by ABAYE1619.
Subsystem: VAL transport

- H+ [extracellular space] + D-Serine [extracellular space] → H+ [cytosol] + D-Serine [cytosol]. D-serine transport via proton symport, no gene assigned.
Subsystem: DSER transport

- ATP C10H12N5O13P3 [cytosol] + H2O [cytosol] + Ornithine [extracellular space] → ADP C10H12N5O10P2 [cytosol] + H+ [cytosol] + Ornithine [cytosol] + Phosphate [cytosol]. Ornithine transport via ABC system (EC 3.6.3.21), encoded by ABAYE2253.
Subsystem: ORN transport

- ATP C10H12N5O13P3 [cytosol] + H2O [cytosol] + Putrescine [extracellular space] → ADP C10H12N5O10P2 [cytosol] + H+ [cytosol] + Phosphate [cytosol] + Putrescine [cytosol]. Putrescine transport via ABC system (EC 3.6.3.31), no gene assigned.
Subsystem: PTRC transport

- ATP C10H12N5O13P3 [cytosol] + H2O [cytosol] + Spermidine [extracellular space] → ADP C10H12N5O10P2 [cytosol] + H+ [cytosol] + Phosphate [cytosol] + Spermidine [cytosol]. Spermidine transport via ABC system (EC 3.6.3.31), no gene assigned.
Subsystem: SPRMD transport

- Urea CH4N2O [extracellular space] → Urea CH4N2O [cytosol]. Urea transport via facilitate diffusion, no gene assigned.
Subsystem: UREA transport

- Choline C5H14NO [extracellular space] + H+ [extracellular space] → Choline C5H14NO [cytosol] + H+ [cytosol]. Choline transport via proton symport, encoded by ABAYE2963 or (ABAYE2864 or ABAYE2865 or ABAYE0190).
Subsystem: CHOLINE transport

- Adenosine [extracellular space] + H+ [extracellular space] → Adenosine [cytosol] + H+ [cytosol]. Adenosine transport in via proton symport, no gene assigned.
Subsystem: ADN transport

- Cytidine [extracellular space] + H+ [extracellular space] → Cytidine [cytosol] + H+ [cytosol]. Cytidine transport in via proton symport, no gene assigned.
Subsystem: CYTD transport

- Deoxyadenosine [extracellular space] + H+ [extracellular space] → Deoxyadenosine [cytosol] + H+ [cytosol]. Deoxyadenosine transport in via proton symport, no gene assigned.
Subsystem: DA transport

- Deoxycytidine [extracellular space] + H+ [extracellular space] → Deoxycytidine [cytosol] + H+ [cytosol]. Deoxycytidine transport in via proton symport, no gene assigned.
Subsystem: DC transport

- Deoxyguanosine [extracellular space] + H+ [extracellular space] → Deoxyguanosine [cytosol] + H+ [cytosol]. Deoxyguanosine transport in via proton symport, no gene assigned.
Subsystem: DG transport

- H+ [extracellular space] + Thymidine C10H14N2O5 [extracellular space] → H+ [cytosol] + Thymidine C10H14N2O5 [cytosol]. Thymidine transport in via proton symport, no gene assigned.
Subsystem: DT transport

- Deoxyuridine [extracellular space] + H+ [extracellular space] → Deoxyuridine [cytosol] + H+ [cytosol]. Deoxyuridine transport in via proton symport, no gene assigned.
Subsystem: DU transport

- Guanosine [extracellular space] + H+ [extracellular space] → Guanosine [cytosol] + H+ [cytosol]. Guanosine transport in via proton symport, no gene assigned.
Subsystem: GSN transport

- H+ [extracellular space] + Uridine [extracellular space] → H+ [cytosol] + Uridine [cytosol]. Uridine transport in via proton symport, no gene assigned.
Subsystem: URI transport

- Cytosine [extracellular space] + H+ [extracellular space] → Cytosine [cytosol] + H+ [cytosol]. Cytosine transport in via proton symport, encoded by ABAYE2331 or ABAYE2145.
Subsystem: CT transport

- H+ [extracellular space] + Xanthine [extracellular space] → H+ [cytosol] + Xanthine [cytosol]. Xanthine transport in via proton symport, encoded by ABAYE0645.
Subsystem: XAN transport

- H+ [extracellular space] + Uracil [extracellular space] → H+ [cytosol] + Uracil [cytosol]. Uracil transport in via proton symport, encoded by ABAYE0027 or (ABAYE2331 or ABAYE2145).
Subsystem: URA transport

- ATP C10H12N5O13P3 [cytosol] + H2O [cytosol] + Taurine C2H7NO3S [extracellular space] → ADP C10H12N5O10P2 [cytosol] + H+ [cytosol] + Phosphate [cytosol] + Taurine C2H7NO3S [cytosol]. Taurine transport via ABC system (EC 3.6.3.36), encoded by tauB or ABAYE2210 or ABAYE2212 or ((ABAYE3841 or ABAYE3840) and ABAYE3843 and ssuB).
Subsystem: TR transport

- Ethanolamine [extracellular space] + H+ [extracellular space] → Ethanolamine [cytosol] + H+ [cytosol]. Ethanolamine transport inout via proton symport, no gene assigned.
Subsystem: ETHA transport

- ATP C10H12N5O13P3 [cytosol] + Glycine betaine [extracellular space] + H2O [cytosol] → ADP C10H12N5O10P2 [cytosol] + Glycine betaine [cytosol] + H+ [cytosol] + Phosphate [cytosol]. Glycine betaine transport via ABC system, encoded by ABAYE3090.
Subsystem: BETAINE transport

- Benzoate [extracellular space] → Benzoate [cytosol]. Benzoate transport (diffusion), no gene assigned.
Subsystem: BZ transport

- N-Carbamoyl-beta-alanine + L-Glutamate + H+ → Gamma-Glutamyl-beta-cyanoalanine in the cytosol. GGGTPP1, encoded by ABAYE2905.
- 3-Aminopropiononitrile + L-Glutamate + H+ → Gamma-Glutamyl-beta-aminopropiononitrile in the cytosol. GGGTPP2, encoded by ABAYE2905.
Subsystem: Cyanoamino acid metabolism

- H+ + Pyruvate + Thiamine diphosphate → 2-(alpha-Hydroxyethyl)thiamine diphosphate + CO2 in the cytosol. Acetolactate synthase (step 1), no gene assigned.
Subsystem: Glycolysis/Gluconeogensis/Butanoate metabolism

- 3 Malonyl-[acyl-carrier protein] + 6 NADPH + Propanoyl-ACP → 3 Acyl carrier protein + 3 CO2 + 6 NADP+ + Nonanoyl-ACP in the cytosol. NONACP, encoded by ABAYE1514 or ABAYE1706 or ABAYE2246 or (ABAYE2992 and ABAYE3250 and ABAYE2951 and ABAYE2562 and ABAYE1586).
Subsystem: Fatty acid biosynthesis             (nonanoic acid; c9:0)

- Acetyl-ACP + 4 Malonyl-[acyl-carrier protein] + 8 NADPH → 4 Acyl carrier protein + 4 CO2 + Decanoyl acyl carrier protein + 8 NADP+ in the cytosol. DECACP, encoded by ABAYE1514 or ABAYE1706 or ABAYE2246 or (ABAYE2992 and ABAYE3250 and ABAYE2951 and ABAYE2562 and ABAYE1586).
Subsystem: Fatty acid biosynthesis             (decanoic acid; c10:0)

- 4 Malonyl-[acyl-carrier protein] + 8 NADPH + Propanoyl-ACP → 4 Acyl carrier protein + 4 CO2 + 8 NADP+ + Undecanoyl-ACP in the cytosol. UNDACP, encoded by ABAYE1514 or ABAYE1706 or ABAYE2246 or (ABAYE2992 and ABAYE3250 and ABAYE2951 and ABAYE2562 and ABAYE1586).
Subsystem: Fatty acid biosynthesis         (undecanoic acid; c11:0)

- Acetyl-ACP + 5 Malonyl-[acyl-carrier protein] + 10 NADPH → 5 Acyl carrier protein + 5 CO2 + Dodecanoyl-ACP + 10 NADP+ in the cytosol. DODECACP, encoded by ABAYE1514 or ABAYE1706 or ABAYE2246 or (ABAYE2992 and ABAYE3250 and ABAYE2951 and ABAYE2562 and ABAYE1586).
Subsystem: Fatty acid biosynthesis         (dodecanoic acid; c12:0)

- 5 Malonyl-[acyl-carrier protein] + 10 NADPH + Propanoyl-ACP → 5 Acyl carrier protein + 5 CO2 + 10 NADP+ + Tridecanoyl-ACP in the cytosol. TRIACP, encoded by ABAYE1514 or ABAYE1706 or ABAYE2246 or (ABAYE2992 and ABAYE3250 and ABAYE2951 and ABAYE2562 and ABAYE1586).
Subsystem: Fatty acid biosynthesis           (tridecanoic acid; c13:0)

- Acetyl-ACP + 6 Malonyl-[acyl-carrier protein] + 12 NADPH → 6 Acyl carrier protein + 6 CO2 + 12 NADP+ + Tetradecanoyl-ACP in the cytosol. TETACP, encoded by ABAYE1514 or ABAYE1706 or ABAYE2246 or (ABAYE2992 and ABAYE3250 and ABAYE2951 and ABAYE2562 and ABAYE1586).
Subsystem: Fatty acid biosynthesis       (tetradecanoic acid; c14:0)

- 6 Malonyl-[acyl-carrier protein] + 12 NADPH + Propanoyl-ACP → 6 Acyl carrier protein + 6 CO2 + 12 NADP+ + Pentadecanoyl-ACP in the cytosol. PENACP, encoded by ABAYE1514 or ABAYE1706 or ABAYE2246 or (ABAYE2992 and ABAYE3250 and ABAYE2951 and ABAYE2562 and ABAYE1586).
Subsystem: Fatty acid biosynthesis     (pentadecanoic acid; c15:0)

- 6 Malonyl-[acyl-carrier protein] + 11 NADPH + Propanoyl-ACP → 6 Acyl carrier protein + 6 CO2 + 11 NADP+ + Pentadecenoyl-ACP in the cytosol. PENEACP, encoded by ABAYE1514 or ABAYE1706 or ABAYE2246 or (ABAYE2992 and ABAYE3250 and ABAYE2951 and ABAYE2562 and ABAYE1586).
Subsystem: Fatty acid biosynthesis     (pentadecenoic acid; c15:1)

- Acetyl-ACP + 7 Malonyl-[acyl-carrier protein] + 14 NADPH → 7 Acyl carrier protein + 7 CO2 + Hexanoyl acyl carrier protein + 14 NADP+ in the cytosol. HEXACP, encoded by ABAYE1514 or ABAYE1706 or ABAYE2246 or (ABAYE2992 and ABAYE3250 and ABAYE2951 and ABAYE2562 and ABAYE1586).
Subsystem: Fatty acid biosynthesis      (hexadecanoic acid; c16:0)

- Acetyl-ACP + 7 Malonyl-[acyl-carrier protein] + 13 NADPH → 7 Acyl carrier protein + 7 CO2 + Hexadecenoyl-ACP + 13 NADP+ in the cytosol. HEXEACP, encoded by ABAYE1514 or ABAYE1706 or ABAYE2246 or (ABAYE2992 and ABAYE3250 and ABAYE2951 and ABAYE2562 and ABAYE1586).
Subsystem: Fatty acid biosynthesis      (hexadecenoic acid; c16:1)

- 7 Malonyl-[acyl-carrier protein] + 14 NADPH + Propanoyl-ACP → 7 Acyl carrier protein + 7 CO2 + Heptadecanoyl-ACP + 14 NADP+ in the cytosol. HEPACP, encoded by ABAYE1514 or ABAYE1706 or ABAYE2246 or (ABAYE2992 and ABAYE3250 and ABAYE2951 and ABAYE2562 and ABAYE1586).
Subsystem: Fatty acid biosynthesis     (heptadecanoic acid; c17:0)

- 7 Malonyl-[acyl-carrier protein] + 13 NADPH + Propanoyl-ACP → 7 Acyl carrier protein + 7 CO2 + Heptadecenoyl-ACP + 13 NADP+ in the cytosol. HEPEACP, encoded by ABAYE1514 or ABAYE1706 or ABAYE2246 or (ABAYE2992 and ABAYE3250 and ABAYE2951 and ABAYE2562 and ABAYE1586).
Subsystem: Fatty acid biosynthesis     (heptadecenoic acid; c17:1)

- Acetyl-ACP + 8 Malonyl-[acyl-carrier protein] + 16 NADPH → 8 Acyl carrier protein + 8 CO2 + 16 NADP+ + Octanoyl acyl carrier protein in the cytosol. OCTACP, encoded by ABAYE1514 or ABAYE1706 or ABAYE2246 or (ABAYE2992 and ABAYE3250 and ABAYE2951 and ABAYE2562 and ABAYE1586).
Subsystem: Fatty acid biosynthesis      (octadecanoic acid; c18:0)

- Acetyl-ACP + 8 Malonyl-[acyl-carrier protein] + 15 NADPH → 8 Acyl carrier protein + 8 CO2 + 15 NADP+ + Octadecenoyl-ACP in the cytosol. OCTEACP, encoded by ABAYE1514 or ABAYE1706 or ABAYE2246 or (ABAYE2992 and ABAYE3250 and ABAYE2951 and ABAYE2562 and ABAYE1586).
Subsystem: Fatty acid biosynthesis      (octadecenoic acid; c18:1)

- 8 Malonyl-[acyl-carrier protein] + 16 NADPH + Propanoyl-ACP → 8 Acyl carrier protein + 8 CO2 + 16 NADP+ + Nonadecanoyl-ACP in the cytosol. NONAACP, encoded by ABAYE1514 or ABAYE1706 or ABAYE2246 or (ABAYE2992 and ABAYE3250 and ABAYE2951 and ABAYE2562 and ABAYE1586).
Subsystem: Fatty acid biosynthesis     (nonadecanoic acid; c19:0)

- 8 Malonyl-[acyl-carrier protein] + 15 NADPH + Propanoyl-ACP → 8 Acyl carrier protein + 8 CO2 + 15 NADP+ + Nonadecenoyl-ACP in the cytosol. NONEACP, encoded by ABAYE1514 or ABAYE1706 or ABAYE2246 or (ABAYE2992 and ABAYE3250 and ABAYE2951 and ABAYE2562 and ABAYE1586).
Subsystem: Fatty acid biosynthesis     (nonadecenoic acid; c19:1)

- Acetyl-ACP + 9 Malonyl-[acyl-carrier protein] + 18 NADPH → 9 Acyl carrier protein + 9 CO2 + Eicosanoyl-ACP + 18 NADP+ in the cytosol. EICACP, encoded by ABAYE1514 or ABAYE1706 or ABAYE2246 or (ABAYE2992 and ABAYE3250 and ABAYE2951 and ABAYE2562 and ABAYE1586).
Subsystem: Fatty acid biosynthesis          (eicosanoic acid; c20:0)

- ATP C10H12N5O13P3 + 5 CoA + Decanoic acid + 4 FAD + 4 NAD+ → 5 Acetyl-CoA + AMP C10H12N5O7P + 4 FADH2 + 4 NADH + Diphosphate in the cytosol. DECACID, encoded by ABAYE3678 and ABAYE1145 and (ABAYE0436 or ABAYE1204) and (ABAYE1411 or ABAYE2460 or ABAYE3470) and (ABAYE0482 or ABAYE0915 or ABAYE2065 or ABAYE2290 or ABAYE2304 or ABAYE2311 or ABAYE2369 or ABAYE2370 or ABAYE2852 or ABAYE3186 or ABAYE3470 or ABAYE3763 or ABAYE3764) and ABAYE3097 and ABAYE3471.
Subsystem: Fatty acid metabolism           (decanoic acid; c10:0)

- ATP C10H12N5O13P3 + 6 CoA + Dodecanoic acid + 5 FAD + 5 NAD+ → 6 Acetyl-CoA + AMP C10H12N5O7P + 5 FADH2 + 5 NADH + Diphosphate in the cytosol. DODECACID, encoded by ABAYE3678 and ABAYE1145 and (ABAYE0436 or ABAYE1204) and (ABAYE1411 or ABAYE2460 or ABAYE3470) and (ABAYE0482 or ABAYE0915 or ABAYE2065 or ABAYE2290 or ABAYE2304 or ABAYE2311 or ABAYE2369 or ABAYE2370 or ABAYE2852 or ABAYE3186 or ABAYE3470 or ABAYE3763 or ABAYE3764) and ABAYE3097 and ABAYE3471.
Subsystem: Fatty acid metabolism           (dodecanoic acid; c12:0)

- ATP C10H12N5O13P3 + 7 CoA + 6 FAD + 6 NAD+ + Tetradecanoic acid → 7 Acetyl-CoA + AMP C10H12N5O7P + 6 FADH2 + 6 NADH + Diphosphate in the cytosol. TETDECACID, encoded by ABAYE3678 and ABAYE1145 and (ABAYE0436 or ABAYE1204) and (ABAYE1411 or ABAYE2460 or ABAYE3470) and (ABAYE0482 or ABAYE0915 or ABAYE2065 or ABAYE2290 or ABAYE2304 or ABAYE2311 or ABAYE2369 or ABAYE2370 or ABAYE2852 or ABAYE3186 or ABAYE3470 or ABAYE3763 or ABAYE3764) and ABAYE3097 and ABAYE3471.
Subsystem: Fatty acid metabolism        (tetradecanoic acid; c14:0)

- ATP C10H12N5O13P3 + 7 CoA + 6 FAD + 6 NAD+ + Pentadecanoic acid → 6 Acetyl-CoA + AMP C10H12N5O7P + 6 FADH2 + 6 NADH + Propanoyl-CoA + Diphosphate in the cytosol. PENDECACID, encoded by ABAYE3678 and ABAYE1145 and (ABAYE0436 or ABAYE1204) and (ABAYE1411 or ABAYE2460 or ABAYE3470) and (ABAYE0482 or ABAYE0915 or ABAYE2065 or ABAYE2290 or ABAYE2304 or ABAYE2311 or ABAYE2369 or ABAYE2370 or ABAYE2852 or ABAYE3186 or ABAYE3470 or ABAYE3763 or ABAYE3764) and ABAYE3097 and ABAYE3471.
Subsystem: Fatty acid metabolism      (pentadecanoic acid; c15:0)

- ATP C10H12N5O13P3 + 8 CoA + 7 FAD + Hexadecanoic acid + 7 NAD+ → 8 Acetyl-CoA + AMP C10H12N5O7P + 7 FADH2 + 7 NADH + Diphosphate in the cytosol. HEXDECACID, encoded by ABAYE3678 and ABAYE1145 and (ABAYE0436 or ABAYE1204) and (ABAYE1411 or ABAYE2460 or ABAYE3470) and (ABAYE0482 or ABAYE0915 or ABAYE2065 or ABAYE2290 or ABAYE2304 or ABAYE2311 or ABAYE2369 or ABAYE2370 or ABAYE2852 or ABAYE3186 or ABAYE3470 or ABAYE3763 or ABAYE3764) and ABAYE3097 and ABAYE3471.
Subsystem: Fatty acid metabolism       (hexadecanoic acid; c16:0)

- ATP C10H12N5O13P3 + 8 CoA + 7 FAD + Hexadecenoic acid + 7 NAD+ → 8 Acetyl-CoA + AMP C10H12N5O7P + 7 FADH2 + 7 NADH + Diphosphate in the cytosol. HEXEDECACID, encoded by ABAYE3678 and ABAYE1145 and (ABAYE0436 or ABAYE1204) and (ABAYE1411 or ABAYE2460 or ABAYE3470) and (ABAYE0482 or ABAYE0915 or ABAYE2065 or ABAYE2290 or ABAYE2304 or ABAYE2311 or ABAYE2369 or ABAYE2370 or ABAYE2852 or ABAYE3186 or ABAYE3470 or ABAYE3763 or ABAYE3764) and ABAYE3097 and ABAYE3471.
Subsystem: Fatty acid metabolism       (hexadecenoic acid; c16:1)

- ATP C10H12N5O13P3 + 8 CoA + 7 FAD + Heptadecanoic acid + 7 NAD+ → 7 Acetyl-CoA + AMP C10H12N5O7P + 7 FADH2 + 7 NADH + Propanoyl-CoA + Diphosphate in the cytosol. HEPDECACID, encoded by ABAYE3678 and ABAYE1145 and (ABAYE0436 or ABAYE1204) and (ABAYE1411 or ABAYE2460 or ABAYE3470) and (ABAYE0482 or ABAYE0915 or ABAYE2065 or ABAYE2290 or ABAYE2304 or ABAYE2311 or ABAYE2369 or ABAYE2370 or ABAYE2852 or ABAYE3186 or ABAYE3470 or ABAYE3763 or ABAYE3764) and ABAYE3097 and ABAYE3471.
Subsystem: Fatty acid metabolism       (heptadecanoic acid; c17:0)

- ATP C10H12N5O13P3 + 8 CoA + 7 FAD + Heptadecenoic acid + 7 NAD+ → 7 Acetyl-CoA + AMP C10H12N5O7P + 7 FADH2 + 7 NADH + Propanoyl-CoA + Diphosphate in the cytosol. HEPEDECACID, encoded by ABAYE3678 and ABAYE1145 and (ABAYE0436 or ABAYE1204) and (ABAYE1411 or ABAYE2460 or ABAYE3470) and (ABAYE0482 or ABAYE0915 or ABAYE2065 or ABAYE2290 or ABAYE2304 or ABAYE2311 or ABAYE2369 or ABAYE2370 or ABAYE2852 or ABAYE3186 or ABAYE3470 or ABAYE3763 or ABAYE3764) and ABAYE3097 and ABAYE3471.
Subsystem: Fatty acid metabolism       (heptadecenoic acid; c17:1)

- ATP C10H12N5O13P3 + 9 CoA + 8 FAD + 8 NAD+ + Octadecanoic acid → 9 Acetyl-CoA + AMP C10H12N5O7P + 8 FADH2 + 8 NADH + Diphosphate in the cytosol. OCTDECACID, encoded by ABAYE3678 and ABAYE1145 and (ABAYE0436 or ABAYE1204) and (ABAYE1411 or ABAYE2460 or ABAYE3470) and (ABAYE0482 or ABAYE0915 or ABAYE2065 or ABAYE2290 or ABAYE2304 or ABAYE2311 or ABAYE2369 or ABAYE2370 or ABAYE2852 or ABAYE3186 or ABAYE3470 or ABAYE3763 or ABAYE3764) and ABAYE3097 and ABAYE3471.
Subsystem: Fatty acid metabolism        (octadecanoic acid; c18:0)

- ATP C10H12N5O13P3 + 9 CoA + 8 FAD + 8 NAD+ + Octadecenoic acid → 9 Acetyl-CoA + AMP C10H12N5O7P + 8 FADH2 + 8 NADH + Diphosphate in the cytosol. OCTEDECACID, encoded by ABAYE3678 and ABAYE1145 and (ABAYE0436 or ABAYE1204) and (ABAYE1411 or ABAYE2460 or ABAYE3470) and (ABAYE0482 or ABAYE0915 or ABAYE2065 or ABAYE2290 or ABAYE2304 or ABAYE2311 or ABAYE2369 or ABAYE2370 or ABAYE2852 or ABAYE3186 or ABAYE3470 or ABAYE3763 or ABAYE3764) and ABAYE3097 and ABAYE3471.
Subsystem: Fatty acid metabolism        (octadecenoic acid; c18:1)

- Ammonium [extracellular space] ⇌ Ammonium [cytosol]. Ammonia reversible transport, encoded by ABAYE0735 or ABAYE3548.
- H2O [extracellular space] ⇌ H2O [cytosol]. H2O transport via diffusion, no gene assigned.
Subsystem: Transport, Extracellular